Metabolism of other amino acids in Homo sapiens
Subsystem of blankName (saracardoso/Metabolic_Models), a genome-scale metabolic model of Homo sapiens. It holds 12 reactions and 9 genes.

- ATP + H+ + selenate -> adenylylselenate + PPi in the cytosol. MAR07128 (EC 2.7.7.4), encoded by PAPSS1 or PAPSS2. Closed in the default model.
- adenylylselenate + ATP -> 3-phosphoadenylylselenate + ADP + H+ in the cytosol. MAR07129 (EC 2.7.1.25), encoded by PAPSS1 or PAPSS2. Closed in the default model.
- 3-phosphoadenylylselenate + NADPH -> H+ + NADP+ + PAP + selenite in the cytosol. MAR07130, no gene assigned. Closed in the default model.
- 4 H+ + 3 NADPH + selenite -> 3 H2O + 3 NADP+ + selenide in the cytosol. MAR07131 (EC 1.8.1.9), encoded by TXNRD2 or TXNRD3 or TXNRD1. Closed in the default model.
- alanine + H+ + pyridoxal-phosphate + selenide -> pyridoxine-phosphate + selenocysteine in the cytosol. MAR07133 (EC 4.4.1.16), encoded by SCLY. Closed in the default model.
- H2O + selenomethionine <-> 2-oxobutyrate + H+ + methaneselenol + NH3 in the cytosol. MAR07137 (EC 4.4.1.1), encoded by CTH.
- H+ + SAH + se-methyl-L-selenocysteine -> SAM + selenocysteine in the cytosol. MAR07140 (EC 2.1.1.9), no gene assigned. Closed in the default model.
- H2O + se-methyl-L-selenocysteine -> H+ + methaneselenol + NH3 + pyruvate in the cytosol. MAR07141 (EC 4.4.1.16), encoded by SCLY. Closed in the default model.
- D-alanine + H2O + O2 -> H+ + H2O2 + NH3 + pyruvate in the peroxisome. MAR07647 (EC 1.4.3.3), encoded by DAO. Closed in the default model.
- D-arginine + H2O + O2 -> 5-guanidino-2-oxopentanoate + H+ + H2O2 + NH3 in the peroxisome. MAR08689 (EC 1.4.3.3), encoded by DAO.
- D-ornithine + H2O + O2 -> 5-amino-2-oxopentanoic acid + H+ + H2O2 + NH3 in the peroxisome. MAR08690 (EC 1.4.3.3), encoded by DAO.
- H+ + hypotaurine + NADH + O2 -> H2O + NAD+ + taurine in the cytosol. MAR13083, encoded by FMO1. PMID 32156684.

Genes: PAPSS1, PAPSS2, TXNRD2, TXNRD3, TXNRD1, SCLY, CTH, DAO, FMO1